acetaldehyde biosynthesis I in an organism or community that the file does not name
Subsystem of filtered-Reactions.tbl (DriesClose/Validation-PaRMMoSaHN), a genome-scale metabolic model of an organism or community that the file does not name. It holds 17 reactions and 8 genes.

- NAD + Ethanol <=> H+ + NADH + Acetaldehyde in the cytosol. Ethanol:NAD+ oxidoreductase (EC 1.1.1.1), encoded by NOEMGP_11310 or NOEMGP_12045 or NOEMGP_12995.
- NAD + Glycerol <=> H+ + NADH + D-Glyceraldehyde in the cytosol. Glycerol:NAD+ oxidoreductase (EC 1.1.1.1), encoded by NOEMGP_01005 or NOEMGP_01010 or NOEMGP_06640 or NOEMGP_11310 or NOEMGP_12045 or NOEMGP_12995.
- NAD + Retinol <=> H+ + NADH + Retinal in the cytosol. Retinol:NAD+ oxidoreductase (EC 1.1.1.1), encoded by NOEMGP_11310 or NOEMGP_12045 or NOEMGP_12995.
- H+ + NADH + Propanal <=> NAD + Optal in the cytosol. Propane-1,3-diol:NAD+ 1-oxidoreductase (EC 1.1.1.1), encoded by NOEMGP_11310 or NOEMGP_12045 or NOEMGP_12995 or NOEMGP_14250 or NOEMGP_14885.
- NAD + 2-phenylethanol <=> H+ + NADH + alpha-Tolualdehyde in the cytosol. Phenylethylalcohol:NAD+ oxidoreductase (EC 1.1.1.1), encoded by NOEMGP_11310 or NOEMGP_12045 or NOEMGP_12995.
- NAD + Tyrosol <=> H+ + NADH + 4-Hydroxyphenylacetaldehyde in the cytosol. 4-Hydroxyphenylethanol:NAD+ oxidoreductase (EC 1.1.1.1), encoded by NOEMGP_11310 or NOEMGP_12045 or NOEMGP_12995.
- NAD + 5beta-Cholestane-3alpha,7alpha,26-triol <=> H+ + NADH + 3alpha,7alpha-Dihydroxy-5beta-cholestan-26-al in the cytosol. rxn03282 (EC 1.1.1.1), encoded by NOEMGP_11310 or NOEMGP_12045 or NOEMGP_12995.
- NAD + 3,4-Dihydroxyphenylethyleneglycol <=> H+ + NADH + 3,4-Dihydroxymandelaldehyde in the cytosol. 3,4-Dihydroxyphenylethyleneglycol:NAD+ oxidoreductase (EC 1.1.1.1), encoded by NOEMGP_11310 or NOEMGP_12045 or NOEMGP_12995.
- NAD + Isoamyl alcohol <=> H+ + NADH + 3-Methylbutanal in the cytosol. 3-Methylbutanol:NAD(P) oxidoreductase (EC 1.1.1.1), encoded by NOEMGP_11310 or NOEMGP_12045 or NOEMGP_12995.
- NAD + 1-Naphthalenemethanol <=> H+ + NADH + 1-Naphthaldehyde in the cytosol. 1-hydroxymethylnaphthalene:NAD+ oxidoreductase (EC 1.1.1.1), encoded by NOEMGP_11310 or NOEMGP_12045 or NOEMGP_12995.
- NAD + (2-Naphthyl)methanol <=> H+ + NADH + 2-Naphthaldehyde in the cytosol. (2-naphthyl)methanol:NAD+ oxidoreductase (EC 1.1.1.1), encoded by NOEMGP_11310 or NOEMGP_12045 or NOEMGP_12995.
- H+ + NADH + Chloral hydrate => H2O + NAD + Trichloroethanol in the cytosol. Trichloroethanol:NAD+ oxidoreductase (EC 1.1.1.1), encoded by NOEMGP_11310 or NOEMGP_12045 or NOEMGP_12995.
- H+ + NADH + Aldophosphamide <=> NAD + Alcophosphamide in the cytosol. alcophosphamide:NAD+ oxidoreductase (EC 1.1.1.1), encoded by NOEMGP_11310 or NOEMGP_12045 or NOEMGP_12995.
- NAD + 2-Phenyl-1,3-propanediol monocarbamate <=> H+ + NADH + 3-Carbamoyl-2-phenylpropionaldehyde in the cytosol. 2-phenyl-1,3-propanediol monocarbamate:NAD+ oxidoreductase (EC 1.1.1.1), encoded by NOEMGP_11310 or NOEMGP_12045 or NOEMGP_12995.
- NAD + 4-Hydroxy-5-phenyltetrahydro-1,3-oxazin-2-one <=> H+ + NADH + 5-Phenyl-1,3-oxazinane-2,4-dione in the cytosol. 4-hydroxy-5-phenyltetrahydro-1,3-oxazin-2-one:NAD+ oxidoreductase (EC 1.1.1.1), encoded by NOEMGP_11310 or NOEMGP_12045 or NOEMGP_12995.
- NAD + trans-3-Chloro-2-propene-1-ol <=> H+ + NADH + 3-Chloroallyl aldehyde in the cytosol. trans-3-Chloro-2-propene-1-ol:NAD+ oxidoreductase (EC 1.1.1.1), encoded by NOEMGP_11310 or NOEMGP_12045 or NOEMGP_12995.
- NAD + cis-3-Chloro-2-propene-1-ol <=> H+ + NADH + cis-3-Chloroallyl aldehyde in the cytosol. cis-3-Chloro-2-propene-1-ol:NAD+ oxidoreductase (EC 1.1.1.1), encoded by NOEMGP_11310 or NOEMGP_12045 or NOEMGP_12995.